KBase model GCF_000009865.1: Transport, extracellular
Organism: Staphylococcus haemolyticus JCSC1435
4 reactions and 3 genes.
The model file names no subsystems; reactions are grouped by the subsystem or pathway that their identifiers have in BiGG, VMH, KEGG or MetaCyc, so a group may be only a fragment of its pathway.

reaction | equation | compartment | EC | gene rule | PMID
Na+/Proline-L symporter | L-Proline [extracellular space] + Na+ [extracellular space] <-> L-Proline [cytosol] + Na+ [cytosol] | several | - | SH_RS04975 | -
L-lactate reversible transport via proton symport | H+ [extracellular space] + L-Lactate [extracellular space] <-> H+ [cytosol] + L-Lactate [cytosol] | several | - | SH_RS03210 | -
L-lysine reversible transport via proton symport | L-Lysine [extracellular space] + H+ [extracellular space] <-> L-Lysine [cytosol] + H+ [cytosol] | several | - | SH_RS06080 | -
calcium transport in/out via proton antiporter | Ca2+ [extracellular space] + H+ [cytosol] -> Ca2+ [cytosol] + H+ [extracellular space] | several | 2.A.19.-.- | - | -